Pathway: Metabolic pathways - Streptosporangium roseum (part 6 of 9)
KEGG pathway sro01100
Organism: Streptosporangium roseum (Prokaryotes > Bacteria > Actinomycetota > Streptosporangium)
Derived from the reference map by orthology, which does not show that the pathway is active here.

Further reactions:
  2-Oxo-3-hydroxy-4-phosphobutanoate <=> O-Phospho-4-hydroxy-L-threonine. O-Phospho-4-hydroxy-L-threonine + 2-Oxoglutarate <=> 2-Oxo-3-hydroxy-4-phosphobutanoate + L-Glutamate (R05085, EC 2.6.1.52). Catalysed by phosphoserine aminotransferase: Sros_1004.
  Pyridoxine phosphate <=> Pyridoxal phosphate. Pyridoxine phosphate + Oxygen <=> Hydrogen peroxide + Pyridoxal phosphate (R00278, EC 1.4.3.5). Catalysed by pyridoxamine 5'-phosphate oxidase: Sros_1006, Sros_3773.
  L-4-Hydroxyphenylglycine + L-Arginine + L-Serine <=> Nocardicin G. 5 ATP + 3 L-4-Hydroxyphenylglycine + L-Arginine + L-Serine + H2O <=> 5 AMP + 5 Diphosphate + Nocardicin G + L-4-Hydroxyphenylglycyl-L-arginine (R10880). Catalysed by MbtH protein: Sros_2200, Sros_2422, Sros_3469, Sros_5581, Sros_6555, Sros_6841, Sros_6969.
  2-Dehydro-3-deoxy-D-gluconate <=> 2-Dehydro-3-deoxy-6-phospho-D-gluconate. ATP + 2-Dehydro-3-deoxy-D-gluconate <=> ADP + 2-Dehydro-3-deoxy-6-phospho-D-gluconate (R01541, EC 2.7.1.45). Catalysed by 2-dehydro-3-deoxygluconokinase: Sros_7727.
  Thiamin monophosphate <=> Thiamine. Thiamin monophosphate + H2O <=> Thiamine + Orthophosphate (R02135, EC 3.1.3.100). Catalysed by ribosome biogenesis GTPase / thiamine phosphate phosphatase: Sros_6690, Sros_8124, Sros_8329.
  UDP-N-acetyl-alpha-D-glucosamine <=> UDP-2-acetamido-2,6-dideoxy-beta-L-arabino-hexos-4-ulose. UDP-N-acetyl-alpha-D-glucosamine <=> UDP-2-acetamido-2,6-dideoxy-beta-L-arabino-hexos-4-ulose + H2O (R09697, EC 4.2.1.115). Catalysed by UDP-N-acetylglucosamine 4,6-dehydratase: Sros_1199.
  2-trans,6-trans-Farnesal <=> Farnesoic acid. 2-trans,6-trans-Farnesal + NAD+ + H2O <=> Farnesoic acid + NADH + H+ (R08146, EC 1.2.1.3). Catalysed by aldehyde dehydrogenase (NAD+): Sros_0778, Sros_7323, Sros_7969.
  Maleamate <=> Maleic acid. Maleic acid + Ammonia <=> Maleamate + H2O (R03540, EC 3.5.1.107). Catalysed by maleamate amidohydrolase: Sros_6622.
  Maleic acid <=> Fumarate (R01087, EC 5.2.1.1). Catalysed by maleate isomerase: Sros_6615.
  L-Threonine <=> 2-Oxobutanoate. L-Threonine <=> 2-Oxobutanoate + Ammonia (R00996, EC 4.3.1.19). Catalysed by threonine dehydratase: Sros_2589, Sros_4119, Sros_8547.
  S-Adenosyl-L-homocysteine <=> S-Ribosyl-L-homocysteine. S-Adenosyl-L-homocysteine + H2O <=> S-Ribosyl-L-homocysteine + Adenine (R00194, EC 3.2.2.9). Catalysed by adenosylhomocysteine nucleosidase: Sros_6409, Sros_7561.
  3,4-Dihydro-7-hydroxy-2-methylene-3-oxo-2H-1,4-benzoxazine-5-carboxylate <=> 3,4-Dihydro-7-methoxy-2-methylene-3-oxo-2H-1,4-benzoxazine-5-carboxylic acid (R11364, EC 2.1.1.-). Catalysed by O-methyltransferase: Sros_6962, Sros_6986.
  6-Amino-6-deoxyfutalosine <=> Futalosine. 6-Amino-6-deoxyfutalosine + H2O <=> Futalosine + Ammonia (R10695, EC 3.5.4.40). Catalysed by aminodeoxyfutalosine deaminase: Sros_6019; aminodeoxyfutalosine deaminase: Sros_6873, Sros_8785.
  Very-long-chain acyl-CoA <=> Very-long-chain alpha-carboxyacyl-CoA. ATP + Very-long-chain acyl-CoA + HCO3- <=> ADP + Orthophosphate + Very-long-chain alpha-carboxyacyl-CoA (R13256, EC 6.4.1.-). Catalysed by acetyl-CoA/propionyl-CoA/long-chain acyl-CoA carboxylase, biotin carboxylase, biotin carboxyl carrier protein: Sros_1299, Sros_3798; propionyl-CoA/long-chain acyl-CoA carboxylase carboxyl transferase subunit: Sros_1320; acyl-CoA carboxylase epsilon subunit: Sros_7006.
  Trehalose monomycolate <=> Trehalose dimycolate. 2 Trehalose monomycolate <=> alpha,alpha-Trehalose + Trehalose dimycolate (R13277, EC 2.3.1.122). Catalysed by diacylglycerol O-acyltransferase / trehalose O-mycolyltransferase / mycolyltransferase Ag85: Sros_3320.
  Trehalose monomycolate <=> mAGP. Trehalose monomycolate + AGP <=> alpha,alpha-Trehalose + mAGP (R13278, EC 2.3.1.-). Catalysed by diacylglycerol O-acyltransferase / trehalose O-mycolyltransferase / mycolyltransferase Ag85: Sros_3320.
  Trehalose monomycolate + D-Glucose <=> Glucose monomycolate. Trehalose monomycolate + D-Glucose <=> alpha,alpha-Trehalose + Glucose monomycolate (R13280, EC 2.3.1.-). Catalysed by diacylglycerol O-acyltransferase / trehalose O-mycolyltransferase / mycolyltransferase Ag85: Sros_3320.
  (2R)-3-Sulfolactate <=> 3-Sulfopyruvate. (2R)-3-Sulfolactate + NAD+ <=> 3-Sulfopyruvate + NADH + H+ (R07136, EC 1.1.1.37). Catalysed by malate dehydrogenase: Sros_1259.
  Sedoheptulose 7-phosphate <=> D-glycero-beta-D-manno-Heptose 7-phosphate (R05645, EC 5.3.1.28). Catalysed by D-sedoheptulose 7-phosphate isomerase: Sros_3810, Sros_3812.
  3-Oxopropanoate <=> Acetyl-CoA. 3-Oxopropanoate + CoA + NAD+ <=> Acetyl-CoA + CO2 + NADH + H+ (R00705, EC 1.2.1.18, 1.2.1.27). Catalysed by malonate-semialdehyde dehydrogenase (acetylating) / methylmalonate-semialdehyde dehydrogenase: Sros_1948.
  3-Oxopropanoate <=> Acetyl-CoA. 3-Oxopropanoate + CoA + NADP+ <=> Acetyl-CoA + CO2 + NADPH + H+ (R00706, EC 1.2.1.18). Catalysed by malonate-semialdehyde dehydrogenase (acetylating) / methylmalonate-semialdehyde dehydrogenase: Sros_1948.
  O-Phospho-L-homoserine <=> L-Threonine. O-Phospho-L-homoserine + H2O <=> L-Threonine + Orthophosphate (R01466, EC 4.2.3.1). Catalysed by threonine synthase: Sros_1649, Sros_4372, Sros_8913.
  Reduced FMN <=> FMN. Reduced FMN + NAD+ <=> FMN + NADH + H+ (R05705, EC 1.5.1.39). Catalysed by FMN reductase [NAD(P)H]: Sros_4170.
  6-Deoxydihydrokalafungin + Oxygen <=> Dihydrokalafungin + H2O (R06696). Catalysed by C-6 monooxygenase: Sros_4752.
  2-Hydroxycyclohexane-1-carbonyl-CoA <=> 2-Oxocyclohexane-1-carbonyl-CoA. 2-Hydroxycyclohexane-1-carbonyl-CoA + NAD+ <=> 2-Oxocyclohexane-1-carbonyl-CoA + NADH + H+ (R05582, EC 1.1.1.-). Catalysed by 2-hydroxycyclohexanecarboxyl-CoA dehydrogenase: Sros_1997, Sros_5485.
  L-Ribulose 5-phosphate <=> D-Xylulose 5-phosphate (R05850, EC 5.1.3.4). Catalysed by L-ribulose-5-phosphate 4-epimerase: Sros_6218.
  Acetoacetate <=> (R)-3-Hydroxybutanoate. (R)-3-Hydroxybutanoate + NAD+ <=> Acetoacetate + NADH + H+ (R01361, EC 1.1.1.30). Catalysed by 3-hydroxybutyrate dehydrogenase: Sros_8513.
  (Z)-3-Ureidoacrylate peracid <=> (Z)-3-Peroxyaminoacrylate. (Z)-3-Ureidoacrylate peracid + H2O <=> (Z)-3-Peroxyaminoacrylate + Carbamate (R09947, EC 3.5.1.110). Catalysed by ureidoacrylate peracid hydrolase: Sros_4718.
  3-Aminopropanal <=> beta-Alanine. 3-Aminopropanal + NAD+ + H2O <=> beta-Alanine + NADH + H+ (R00904, EC 1.2.1.3). Catalysed by aldehyde dehydrogenase (NAD+): Sros_0778, Sros_7323, Sros_7969.
  8-Amino-7-(carboxyamino)nonanoate <=> Dethiobiotin. 8-Amino-7-(carboxyamino)nonanoate + ATP <=> Dethiobiotin + ADP + Orthophosphate (R12934, EC 6.3.3.3). Catalysed by dethiobiotin synthetase: Sros_8310.
  D-Glucose 1-phosphate <=> CDP-glucose. CTP + D-Glucose 1-phosphate <=> Diphosphate + CDP-glucose (R00956, EC 2.7.7.33). Catalysed by glucose-1-phosphate cytidylyltransferase: Sros_0636.
  Decaprenol phosphate + UDP-N-acetyl-D-glucosamine <=> GlcNAc-pyrophosphoryldecaprenol. UDP-N-acetyl-D-glucosamine + Decaprenol phosphate <=> UMP + GlcNAc-pyrophosphoryldecaprenol (R12075, EC 2.7.8.35). Catalysed by UDP-GlcNAc:undecaprenyl-phosphate/decaprenyl-phosphate GlcNAc-1-phosphate transferase: Sros_1662, Sros_6508.
  GDP-mannose <=> GDP-4-dehydro-6-deoxy-D-mannose. GDP-mannose <=> GDP-4-dehydro-6-deoxy-D-mannose + H2O (R00888, EC 4.2.1.47). Catalysed by GDPmannose 4,6-dehydratase: Sros_8229.
  1D-myo-Inositol 3-phosphate <=> myo-Inositol. 1D-myo-Inositol 3-phosphate + H2O <=> myo-Inositol + Orthophosphate (R01187, EC 3.1.3.25). Catalysed by myo-inositol-1(or 4)-monophosphatase: Sros_0868, Sros_2977, Sros_5572, Sros_6775.
  2-Oxo-2,3-dihydrofuran-5-acetate <=> 3-Oxoadipate. 2-Oxo-2,3-dihydrofuran-5-acetate + H2O <=> 3-Oxoadipate (R02991, EC 3.1.1.24). Catalysed by 3-oxoadipate enol-lactonase: Sros_3546, Sros_5281.
  1-Acyl-sn-glycerol 3-phosphate <=> Phosphatidate. Phosphatidate + CoA <=> 1-Acyl-sn-glycerol 3-phosphate + Acyl-CoA (R02241, EC 2.3.1.51). Catalysed by 1-acyl-sn-glycerol-3-phosphate acyltransferase: Sros_2706, Sros_4063, Sros_8011.
  1,2-Diacyl-sn-glycerol <=> Triacylglycerol. Triacylglycerol + CoA <=> 1,2-Diacyl-sn-glycerol + Acyl-CoA (R02251, EC 2.3.1.20). Catalysed by wax synthase / diacylglycerol O-acyltransferase: Sros_3928, Sros_6308; diacylglycerol O-acyltransferase / trehalose O-mycolyltransferase / mycolyltransferase Ag85: Sros_3320.
  2-Hydroxy-5-methyl-1-naphthoate <=> 2,7-Dihydroxy-5-methyl-1-naphthoate. 2-Hydroxy-5-methyl-1-naphthoate + 2 Reduced ferredoxin + 2 H+ + Oxygen <=> 2,7-Dihydroxy-5-methyl-1-naphthoate + 2 Oxidized ferredoxin + H2O (R10796, EC 1.14.15.31). Catalysed by 2-hydroxy-5-methyl-1-naphthoate 7-hydroxylase: Sros_6983, Sros_8715.
  (S)-beta-Tyrosyl-[pcp] <=> (S)-3-Chloro-beta-tyrosyl-[pcp]. (S)-beta-Tyrosyl-[pcp] + FADH2 + Cl- + Oxygen + H+ <=> (S)-3-Chloro-beta-tyrosyl-[pcp] + FAD + 2 H2O (R11368, EC 1.14.19.-). Catalysed by flavin reductase: Sros_6997.
  (S)-3-Chloro-beta-tyrosyl-[pcp] <=> (S)-3-Chloro-4,5-dihydroxy-beta-phenylalanyl-[pcp]. (S)-3-Chloro-beta-tyrosyl-[pcp] + FADH2 + Oxygen <=> (S)-3-Chloro-4,5-dihydroxy-beta-phenylalanyl-[pcp] + FAD + H2O (R10731, EC 1.14.14.15). Catalysed by two-component FAD-dependent monooxygenase: Sros_6973.
  cis-4-Hydroxy-D-proline <=> 1-Pyrroline-4-hydroxy-2-carboxylate. cis-4-Hydroxy-D-proline + Acceptor <=> 1-Pyrroline-4-hydroxy-2-carboxylate + Reduced acceptor (R11428, EC 1.5.99.-). Catalysed by D-hydroxyproline dehydrogenase subunit beta: Sros_6008; D-hydroxyproline dehydrogenase subunit alpha: Sros_6006.
  1-Pyrroline-4-hydroxy-2-carboxylate <=> 2,5-Dioxopentanoate. 1-Pyrroline-4-hydroxy-2-carboxylate + H2O <=> 2,5-Dioxopentanoate + Ammonia (R02280, EC 3.5.4.22). Catalysed by 1-pyrroline-4-hydroxy-2-carboxylate deaminase: Sros_6005.
  2,5-Dioxopentanoate <=> 2-Oxoglutarate. 2,5-Dioxopentanoate + NADP+ + H2O <=> 2-Oxoglutarate + NADPH + H+ (R00264, EC 1.2.1.3). Catalysed by aldehyde dehydrogenase (NAD+): Sros_0778, Sros_7323, Sros_7969.
  Sedoheptulose 7-phosphate <=> D-glycero-alpha-D-manno-Heptose 7-phosphate (R09769, EC 5.3.1.28). Catalysed by D-sedoheptulose 7-phosphate isomerase: Sros_3810, Sros_3812.
  1,6-Anhydro-N-acetyl-beta-muramate <=> N-Acetylmuramic acid 6-phosphate. ATP + 1,6-Anhydro-N-acetyl-beta-muramate + H2O <=> ADP + N-Acetylmuramic acid 6-phosphate (R12755, EC 2.7.1.170). Catalysed by anhydro-N-acetylmuramic acid kinase: Sros_5656.
  dTDP-4-oxo-6-deoxy-D-glucose <=> dTDP-4-amino-4,6-dideoxy-D-galactose. dTDP-4-amino-4,6-dideoxy-D-galactose + 2-Oxoglutarate <=> dTDP-4-oxo-6-deoxy-D-glucose + L-Glutamate (R04438, EC 2.6.1.59). Catalysed by dTDP-4-amino-4,6-dideoxygalactose transaminase: Sros_6495.
  Prephenate <=> 3-(4-Hydroxyphenyl)pyruvate. Prephenate + NAD+ <=> 3-(4-Hydroxyphenyl)pyruvate + CO2 + NADH + H+ (R01728, EC 1.3.1.12). Catalysed by prephenate dehydrogenase: Sros_2998, Sros_6984.
  (R)-2-Aza-beta-tyrosyl-[pcp] <=> (R)-2-Aza-3-chloro-beta-tyrosyl-[pcp]. (R)-2-Aza-beta-tyrosyl-[pcp] + FADH2 + Cl- + Oxygen + H+ <=> (R)-2-Aza-3-chloro-beta-tyrosyl-[pcp] + FAD + 2 H2O (R11393, EC 1.14.19.-). Catalysed by flavin reductase: Sros_6997.
  Fe-coproporphyrin III <=> Heme. Fe-coproporphyrin III + 2 S-Adenosyl-L-methionine <=> Heme + 2 CO2 + 2 5'-Deoxyadenosine + 2 L-Methionine (R12002, EC 1.3.98.6). Catalysed by AdoMet-dependent heme synthase: Sros_4255.
  L-Arogenate <=> L-Phenylalanine. L-Arogenate <=> L-Phenylalanine + H2O + CO2 (R00691, EC 4.2.1.51). Catalysed by prephenate dehydratase: Sros_0141.
  L-Glutamate 5-semialdehyde <=> L-Glutamate. L-Glutamate 5-semialdehyde + NADP+ + H2O <=> L-Glutamate + NADPH + H+ (R13148, EC 1.2.1.88). Catalysed by 1-pyrroline-5-carboxylate dehydrogenase: Sros_3096.
  O-Acetyl-L-serine + Hydrogen sulfide <=> L-Cysteine. O-Acetyl-L-serine + Hydrogen sulfide <=> L-Cysteine + Acetate (R00897, EC 2.5.1.47). Catalysed by cysteine synthase: Sros_7984.
  Sphingosine 1-phosphate <=> Ethanolamine phosphate. Sphingosine 1-phosphate <=> Ethanolamine phosphate + Hexadecenal (R06516, EC 4.1.2.27). Catalysed by sphinganine-1-phosphate aldolase: Sros_3418.
  UDP-N-acetyl-alpha-D-glucosamine <=> UDP-N-acetyl-D-mannosamine (R00420, EC 5.1.3.14). Catalysed by UDP-N-acetylglucosamine 2-epimerase (non-hydrolysing): Sros_0374.
  Hexadecanoic acid <=> Palmitoyl-CoA. ATP + Hexadecanoic acid + CoA <=> AMP + Palmitoyl-CoA + Diphosphate (R01280, EC 6.2.1.3). Catalysed by long-chain-fatty-acid---CoA ligase: Sros_1465, Sros_1481, Sros_2202, Sros_2696, Sros_5079, Sros_5455, Sros_6823, Sros_7147.
  Ubiquinone + NADH + H+ => Ubiquinol + NAD+. Ubiquinone + NADH + H+ + 4 H+ <=> Ubiquinol + NAD+ + 4 H+ (R11945, EC 7.1.1.2). Catalysed by NADH-quinone oxidoreductase subunit A: Sros_0584, Sros_0663, Sros_3684; NADH-quinone oxidoreductase subunit B: Sros_0585, Sros_0664; NADH-quinone oxidoreductase subunit C: Sros_0586, Sros_0665; NADH-quinone oxidoreductase subunit D: Sros_0587, Sros_9168; NADH-quinone oxidoreductase subunit E: Sros_0588; NADH-quinone oxidoreductase subunit F: Sros_0589; NADH-quinone oxidoreductase subunit G: Sros_0590; NADH-quinone oxidoreductase subunit H: Sros_0591, Sros_0666, Sros_3682; NADH-quinone oxidoreductase subunit I: Sros_0592, Sros_0669; NADH-quinone oxidoreductase subunit J: Sros_0593, Sros_0670, Sros_3681; NADH-quinone oxidoreductase subunit K: Sros_0594, Sros_0671; NADH-quinone oxidoreductase subunit L: Sros_0595, Sros_0672, Sros_3679; NADH-quinone oxidoreductase subunit M: Sros_0596, Sros_0673, Sros_3678; NADH-quinone oxidoreductase subunit N: Sros_0597, Sros_0674, Sros_3677; NAD(P)H-quinone oxidoreductase subunit 4L: Sros_3680.
  D-Ribose 5-phosphate <=> 5-Phospho-alpha-D-ribose 1-diphosphate. ATP + D-Ribose 5-phosphate <=> AMP + 5-Phospho-alpha-D-ribose 1-diphosphate (R01049, EC 2.7.6.1). Catalysed by ribose-phosphate pyrophosphokinase: Sros_0733, Sros_8607.
  D-Ribose 5-phosphate + D-Glyceraldehyde 3-phosphate + L-Glutamine <=> Pyridoxal phosphate. D-Ribose 5-phosphate + D-Glyceraldehyde 3-phosphate + L-Glutamine <=> Pyridoxal phosphate + L-Glutamate + 3 H2O + Orthophosphate (R10089, EC 4.3.3.6). Catalysed by pyridoxal 5'-phosphate synthase pdxS subunit: snz1 (Sros_6121); pyridoxal 5'-phosphate synthase pdxT subunit: Sros_6117.
  2-Oxoadipate <=> Glutaryl-CoA. 2-Oxoadipate + CoA + NAD+ <=> Glutaryl-CoA + CO2 + NADH + H+ (R01933, EC 1.2.1.-). Catalysed by dihydrolipoyl dehydrogenase: Sros_0616, Sros_2645; 2-oxoglutarate dehydrogenase E2 component (dihydrolipoamide succinyltransferase): Sros_2207, Sros_6845.
  Malonyl-[acyl-carrier protein] + Hexadecanoyl-[acp] <=> 3-Oxostearoyl-[acp]. Hexadecanoyl-[acp] + Malonyl-[acyl-carrier protein] <=> 3-Oxostearoyl-[acp] + Acyl-carrier protein + CO2 (R07762, EC 2.3.1.179). Catalysed by 3-oxoacyl-[acyl-carrier-protein] synthase II: Sros_1770, Sros_4188, Sros_4189, Sros_4491, Sros_7057.
  3-Oxostearoyl-[acp] <=> (3R)-3-Hydroxyoctadecanoyl-[acyl-carrier protein]. 3-Oxostearoyl-[acp] + NADPH + H+ <=> (3R)-3-Hydroxyoctadecanoyl-[acyl-carrier protein] + NADP+ (R07763, EC 1.1.1.100). Catalysed by 3-oxoacyl-[acyl-carrier protein] reductase: Sros_0456, Sros_0768, Sros_3141, Sros_3658, Sros_4143, Sros_4145, Sros_4155, Sros_4176, Sros_5176, Sros_5202, Sros_5464, Sros_5938, Sros_7174.
  Retinol <=> Retinal. Retinol + NAD+ <=> Retinal + NADH + H+ (R02124, EC 1.1.1.1). Catalysed by alcohol dehydrogenase: Sros_4357, Sros_6280; S-(hydroxymethyl)glutathione dehydrogenase / alcohol dehydrogenase: Sros_1978, Sros_8254; alcohol dehydrogenase, propanol-preferring: Sros_4103.
  CoA <=> Acyl-carrier protein. CoA + Apo-[acyl-carrier protein] <=> Adenosine 3',5'-bisphosphate + Acyl-carrier protein (R01625, EC 2.7.8.7, 2.7.8.-). Catalysed by holo-[acyl-carrier protein] synthase: Sros_1139; enterobactin synthetase component D / holo-[acyl-carrier protein] synthase: Sros_3805; 4'-phosphopantetheinyl transferase: Sros_3016, Sros_6934.
  Acyl-carrier protein <=> Pantetheine 4'-phosphate. Acyl-carrier protein + H2O <=> Pantetheine 4'-phosphate + Apo-[acyl-carrier protein] (R01623, EC 3.1.4.14). Catalysed by [acyl-carrier-protein] phosphodiesterase: Sros_3806.
  Hexadecanoyl-[acp] <=> Hexadecenoyl-[acyl-carrier protein]. Hexadecanoyl-[acp] + 2 Reduced ferredoxin + Oxygen + 2 H+ <=> Hexadecenoyl-[acyl-carrier protein] + 2 Oxidized ferredoxin + 2 H2O (R08161, EC 1.14.19.2). Catalysed by acyl-[acyl-carrier protein] desaturase: Sros_1903.
  Malonyl-CoA <=> 3-Hydroxyhexadeca-4,6,8,10,12,14-hexaenoyl-[acp]. 8 Malonyl-CoA + 7 NADPH + 7 H+ + Acyl-carrier protein <=> 3-Hydroxyhexadeca-4,6,8,10,12,14-hexaenoyl-[acp] + 8 CoA + 8 CO2 + 6 H2O + 7 NADP+ (R11435). Catalysed by enediyne polyketide synthase: Sros_6999, Sros_8249.
  Acetoacetyl-CoA <=> Acetoacetate. ATP + Acetoacetate + CoA <=> AMP + Diphosphate + Acetoacetyl-CoA (R01357, EC 6.2.1.16). Catalysed by acetoacetyl-CoA synthetase: Sros_1444.
  Acetoacetyl-CoA <=> (S)-3-Hydroxybutanoyl-CoA. (S)-3-Hydroxybutanoyl-CoA + NADP+ <=> Acetoacetyl-CoA + NADPH + H+ (R01976, EC 1.1.1.157). Catalysed by 3-hydroxybutyryl-CoA dehydrogenase: Sros_1689.
  Butanoyl-CoA <=> Crotonoyl-CoA. Butanoyl-CoA + NADP+ <=> Crotonoyl-CoA + NADPH + H+ (R09738, EC 1.3.1.86). Catalysed by crotonyl-CoA reductase: Sros_8814.
  3-Oxopropanoate <=> beta-Alanine. beta-Alanine + 2-Oxoglutarate <=> 3-Oxopropanoate + L-Glutamate (R00908, EC 2.6.1.19). Catalysed by 4-aminobutyrate aminotransferase: Sros_1947; 4-aminobutyrate aminotransferase / (S)-3-amino-2-methylpropionate transaminase / 5-aminovalerate transaminase: Sros_1956.
  Propanoyl-CoA <=> Propanoyl phosphate. Propanoyl-CoA + Orthophosphate <=> Propanoyl phosphate + CoA (R00921, EC 2.3.1.8). Catalysed by phosphate acetyltransferase: Sros_7971.
  Propanoyl-CoA <=> 2-Methylacetoacetyl-CoA. Propanoyl-CoA + Acetyl-CoA <=> CoA + 2-Methylacetoacetyl-CoA (R00927, EC 2.3.1.16). Catalysed by acetyl-CoA acyltransferase: Sros_1054, Sros_2056, Sros_8201, Sros_3621, Sros_6729.
  Propanoyl-CoA <=> Enzyme N6-(S-propyldihydrolipoyl)lysine. Propanoyl-CoA + Enzyme N6-(dihydrolipoyl)lysine <=> CoA + Enzyme N6-(S-propyldihydrolipoyl)lysine (R10998, EC 2.3.1.168). Catalysed by 2-oxoisovalerate dehydrogenase E2 component (dihydrolipoyl transacylase): Sros_8972.
  2,5-Dichloro-4-oxohex-2-enedioate <=> 2,5-Dichloro-carboxymethylenebut-2-en-4-olide. 2,5-Dichloro-carboxymethylenebut-2-en-4-olide + H2O <=> 2,5-Dichloro-4-oxohex-2-enedioate (R06835, EC 3.1.1.45). Catalysed by carboxymethylenebutenolidase: Sros_3058, Sros_9126.
  L-Glutamate <=> L-Glutamine. L-Glutamine + H2O <=> L-Glutamate + Ammonia (R00256, EC 3.5.1.2, 6.3.5.5). Catalysed by carbamoyl-phosphate synthase large subunit: Sros_2808; carbamoyl-phosphate synthase small subunit: Sros_2807; phosphoribosylformylglycinamidine synthase subunit PurQ / glutaminase: Sros_8977.
  L-Glutamate <=> D-Glutamate (R00260, EC 5.1.1.3). Catalysed by glutamate racemase: Sros_1732.
  2-Oxoglutarate <=> L-Glutamate. 2 L-Glutamate + NADP+ <=> L-Glutamine + 2-Oxoglutarate + NADPH + H+ (R00114, EC 1.4.1.13). Catalysed by glutamate synthase (NADPH) large chain: Sros_2949; glutamate synthase (NADPH) small chain: Sros_2950.
  L-Glutamate <=> (S)-1-Pyrroline-5-carboxylate. (S)-1-Pyrroline-5-carboxylate + NAD+ + 2 H2O <=> L-Glutamate + NADH + H+ (R00707, EC 1.2.1.88). Catalysed by 1-pyrroline-5-carboxylate dehydrogenase: Sros_3096.
  2-Oxoglutarate <=> L-Glutamate. L-Glutamate + NAD+ + H2O <=> 2-Oxoglutarate + Ammonia + NADH + H+ (R00243, EC 1.4.1.2, 1.4.1.3). Catalysed by glutamate dehydrogenase (NAD(P)+): Sros_2327; glutamate dehydrogenase: Sros_1449.
  (4R)-4-Hydroxy-2-oxoglutarate <=> L-erythro-4-Hydroxyglutamate. L-erythro-4-Hydroxyglutamate + 2-Oxoglutarate <=> (4R)-4-Hydroxy-2-oxoglutarate + L-Glutamate (R05052, EC 2.6.1.1). Catalysed by aspartate aminotransferase: Sros_1066, Sros_9291.
  L-erythro-4-Hydroxyglutamate <=> L-1-Pyrroline-3-hydroxy-5-carboxylate. L-1-Pyrroline-3-hydroxy-5-carboxylate + NAD+ + 2 H2O <=> L-erythro-4-Hydroxyglutamate + NADH + H+ (R04444, EC 1.2.1.88). Catalysed by 1-pyrroline-5-carboxylate dehydrogenase: Sros_3096.
  L-erythro-4-Hydroxyglutamate <=> L-1-Pyrroline-3-hydroxy-5-carboxylate. L-1-Pyrroline-3-hydroxy-5-carboxylate + NADP+ + 2 H2O <=> L-erythro-4-Hydroxyglutamate + NADPH + H+ (R04445, EC 1.2.1.88). Catalysed by 1-pyrroline-5-carboxylate dehydrogenase: Sros_3096.
  L-erythro-4-Hydroxyglutamate <=> L-4-Hydroxyglutamate semialdehyde. L-erythro-4-Hydroxyglutamate + NADH + H+ <=> L-4-Hydroxyglutamate semialdehyde + NAD+ + H2O (R05051, EC 1.2.1.88). Catalysed by 1-pyrroline-5-carboxylate dehydrogenase: Sros_3096.
  Glyoxylate <=> Glycolate. Glycolate + Acceptor <=> Glyoxylate + Reduced acceptor (R00476, EC 1.1.99.14). Catalysed by glycolate dehydrogenase FAD-linked subunit: Sros_2260, Sros_6354; glycolate dehydrogenase FAD-binding subunit: Sros_2259; glycolate dehydrogenase iron-sulfur subunit: Sros_2258.
  Glycine <=> L-2-Amino-3-oxobutanoic acid. Acetyl-CoA + Glycine <=> CoA + L-2-Amino-3-oxobutanoic acid (R00371, EC 2.3.1.29). Catalysed by glycine C-acetyltransferase: Sros_8853.
  Glycine <=> L-Threonine. L-Threonine <=> Glycine + Acetaldehyde (R00751, EC 4.1.2.48). Catalysed by threonine aldolase: Sros_2555, Sros_9381.
  L-Threonine <=> L-2-Amino-3-oxobutanoic acid. L-Threonine + NAD+ <=> L-2-Amino-3-oxobutanoic acid + NADH + H+ (R01465, EC 1.1.1.103). Catalysed by threonine 3-dehydrogenase: Sros_8852.
  Ammonia <=> Carbamoyl phosphate. ATP + Ammonia + HCO3- <=> ADP + Carbamoyl phosphate + H2O (R00150, EC 2.7.2.2). Catalysed by carbamate kinase: Sros_2798, Sros_6542.
  Carbamoyl phosphate + Oxamate <=> Oxalureate. Carbamoyl phosphate + Oxamate <=> Orthophosphate + Oxalureate (R02937, EC 2.1.3.5). Catalysed by oxamate carbamoyltransferase subunit AllF: Sros_6674.
  L-Aspartate <=> D-Aspartate (R00491, EC 5.1.1.13). Catalysed by aspartate racemase: Sros_4590.
  Acetate <=> Acetyl adenylate. ATP + Acetate <=> Diphosphate + Acetyl adenylate (R00316, EC 6.2.1.1). Catalysed by acetyl-CoA synthetase: Sros_0477.
  Acetyl adenylate <=> Acetyl-CoA. Acetyl adenylate + CoA <=> AMP + Acetyl-CoA (R00236, EC 6.2.1.1). Catalysed by acetyl-CoA synthetase: Sros_0477.
  Acetaldehyde <=> Acetate. Acetaldehyde + NAD+ + H2O <=> Acetate + NADH + H+ (R00710, EC 1.2.1.3). Catalysed by aldehyde dehydrogenase (NAD+): Sros_0778, Sros_7323, Sros_7969.
  Acetyl phosphate <=> Acetate. Acetyl phosphate + H2O <=> Acetate + Orthophosphate (R00317, EC 3.6.1.7). Catalysed by acylphosphatase: Sros_7993.
  Pyruvate <=> (R)-Lactate. (R)-Lactate + Acceptor <=> Pyruvate + Reduced acceptor (R00297, EC 1.1.99.6). Catalysed by D-lactate dehydrogenase: Sros_4610.
  Pyruvate <=> L-Cysteine. L-Cysteine + H2O <=> Hydrogen sulfide + Pyruvate + Ammonia (R00782, EC 4.4.1.13). Catalysed by cysteine-S-conjugate beta-lyase: Sros_3143.
  L-Cystine <=> Thiocysteine. L-Cystine + H2O <=> Pyruvate + Ammonia + Thiocysteine (R02408, EC 4.4.1.13). Catalysed by cysteine-S-conjugate beta-lyase: Sros_3143.
  L-Cysteate <=> 3-Sulfopyruvate. L-Cysteate + 2-Oxoglutarate <=> 3-Sulfopyruvate + L-Glutamate (R02433, EC 2.6.1.1). Catalysed by aspartate aminotransferase: Sros_1066, Sros_9291.
  D-Alanine <=> D-Alanyl-D-alanine. ATP + 2 D-Alanine <=> ADP + Orthophosphate + D-Alanyl-D-alanine (R01150, EC 6.3.2.4). Catalysed by D-alanine-D-alanine ligase: Sros_8008, Sros_9380.
  Pyruvate <=> Mercaptopyruvate. Mercaptopyruvate + Thioredoxin <=> Hydrogen sulfide + Pyruvate + Thioredoxin disulfide (R03105, EC 2.8.1.2). Catalysed by thiosulfate/3-mercaptopyruvate sulfurtransferase: Sros_0902, Sros_7064, Sros_7584.
  Pyruvate <=> Acetate. Pyruvate + Ubiquinone + H2O <=> Acetate + Ubiquinol + CO2 (R03145, EC 1.2.5.1). Catalysed by pyruvate dehydrogenase (quinone): Sros_9103.
  3-Sulfinylpyruvate <=> 3-Sulfino-L-alanine. 3-Sulfino-L-alanine + 2-Oxoglutarate <=> 3-Sulfinylpyruvate + L-Glutamate (R02619, EC 2.6.1.1). Catalysed by aspartate aminotransferase: Sros_1066, Sros_9291.
  L-Cysteine + [Enzyme]-cysteine <=> [Enzyme]-S-sulfanylcysteine. [Enzyme]-cysteine + L-Cysteine <=> [Enzyme]-S-sulfanylcysteine + L-Alanine (R07460, EC 2.8.1.7). Catalysed by cysteine desulfurase: Sros_2669, Sros_8110, Sros_8687.
  Mercaptopyruvate <=> L-Cysteine. L-Cysteine + 2-Oxoglutarate <=> Mercaptopyruvate + Glutamate (R00896, EC 2.6.1.1). Catalysed by aspartate aminotransferase: Sros_1066, Sros_9291.
  Phosphoenolpyruvate <=> Pyruvate. Nucleoside triphosphate + Pyruvate <=> NDP + Phosphoenolpyruvate (R02320, EC 2.7.1.40). Catalysed by pyruvate kinase: Sros_2953.
  Phosphoenolpyruvate <=> Enolpyruvoyl-2-diphospho-5'-guanosine. Phosphoenolpyruvate + GTP <=> Enolpyruvoyl-2-diphospho-5'-guanosine + Diphosphate (R12646, EC 2.7.7.105). Catalysed by 2-phospho-L-lactate/phosphoenolpyruvate guanylyltransferase: Sros_8012.
  Enolpyruvoyl-2-diphospho-5'-guanosine <=> Dehydro coenzyme F420-0. Enolpyruvoyl-2-diphospho-5'-guanosine + 7,8-Didemethyl-8-hydroxy-5-deazariboflavin <=> GMP + Dehydro coenzyme F420-0 (R12648, EC 2.7.8.28). Catalysed by LPPG:FO 2-phospho-L-lactate transferase: Sros_1380.
  Dehydro coenzyme F420-0 <=> Coenzyme F420-0. Coenzyme F420-0 + FMN <=> Dehydro coenzyme F420-0 + Reduced FMN (R12720, EC 1.3.8.17). Catalysed by dehydro coenzyme F420 reductase / coenzyme F420-0:L-glutamate ligase / coenzyme F420-1:gamma-L-glutamate ligase: Sros_1379.
  Oxaloacetate <=> L-Aspartate. L-Aspartate + H2O + Oxygen <=> Oxaloacetate + Ammonia + Hydrogen peroxide (R00357, EC 1.4.3.16, 1.4.3.2). Catalysed by L-aspartate oxidase: Sros_9157; L-amino-acid oxidase: Sros_5603.
  2-Oxoglutarate <=> Succinyl-CoA. 2-Oxoglutarate + CoA + NAD+ <=> Succinyl-CoA + CO2 + NADH + H+ (R08549, EC 1.2.1.105). Catalysed by dihydrolipoyl dehydrogenase: Sros_0616, Sros_2645; 2-oxoglutarate dehydrogenase E2 component (dihydrolipoamide succinyltransferase): Sros_2207, Sros_6845; multifunctional 2-oxoglutarate metabolism enzyme: Sros_8284.
  D-Glutamate <=> D-Glutamine. D-Glutamine + H2O <=> D-Glutamate + Ammonia (R01579, EC 3.5.1.2). Catalysed by phosphoribosylformylglycinamidine synthase subunit PurQ / glutaminase: Sros_8977.
  (3S)-Citramalyl-CoA <=> Itaconyl-CoA. (3S)-Citramalyl-CoA <=> Itaconyl-CoA + H2O (R02491, EC 4.2.1.56). Catalysed by itaconyl-CoA hydratase: Sros_6336.
  trans,trans-Farnesyl diphosphate <=> (1E,4S,5E,7R)-Germacra-1(10),5-dien-11-ol. trans,trans-Farnesyl diphosphate + H2O <=> (1E,4S,5E,7R)-Germacra-1(10),5-dien-11-ol + Diphosphate (R07647, EC 4.2.3.22). Catalysed by germacradienol/geosmin synthase: Sros_0075.
  2-Hydroxy-2,4-pentadienoate <=> 2-Hydroxy-6-oxoocta-2,4,7-trienoate. 2-Hydroxy-6-oxoocta-2,4,7-trienoate + H2O <=> 2-Hydroxy-2,4-pentadienoate + Acrylic acid (R05362, EC 3.7.1.9). Catalysed by 2-hydroxymuconate-semialdehyde hydrolase: Sros_4719.
  2-Methylpropanoyl-CoA <=> 2-Methylprop-2-enoyl-CoA. 2-Methylpropanoyl-CoA + Acceptor <=> 2-Methylprop-2-enoyl-CoA + Reduced acceptor (R02661, EC 1.3.8.5, 1.3.8.7). Catalysed by acyl-CoA dehydrogenase: Sros_1435, Sros_3474, Sros_3969, Sros_3995, Sros_5752, Sros_7782; short-chain 2-methylacyl-CoA dehydrogenase: Sros_6410.
  2-Methylprop-2-enoyl-CoA <=> (S)-3-Hydroxyisobutyryl-CoA. 2-Methylprop-2-enoyl-CoA + H2O <=> (S)-3-Hydroxyisobutyryl-CoA (R04224, EC 4.2.1.17). Catalysed by enoyl-CoA hydratase: Sros_8123, Sros_8352.
  (S)-3-Hydroxyisobutyrate <=> (S)-Methylmalonate semialdehyde. (S)-3-Hydroxyisobutyrate + NAD+ <=> (S)-Methylmalonate semialdehyde + NADH + H+ (R05066, EC 1.1.1.31). Catalysed by 3-hydroxyisobutyrate dehydrogenase: Sros_6151.
  (S)-Methylmalonate semialdehyde <=> Propanoyl-CoA. (S)-Methylmalonate semialdehyde + CoA + NAD+ <=> Propanoyl-CoA + CO2 + NADH + H+ (R00935, EC 1.2.1.27). Catalysed by malonate-semialdehyde dehydrogenase (acetylating) / methylmalonate-semialdehyde dehydrogenase: Sros_1948.
  (S)-Methylmalonate semialdehyde <=> Methylmalonate. (S)-Methylmalonate semialdehyde + NAD+ + H2O <=> Methylmalonate + NADH + H+ (R03869, EC 1.2.1.3). Catalysed by aldehyde dehydrogenase (NAD+): Sros_0778, Sros_7323, Sros_7969.
  (S)-Methylmalonate semialdehyde <=> L-3-Aminoisobutanoate. L-3-Aminoisobutanoate + 2-Oxoglutarate <=> (S)-Methylmalonate semialdehyde + L-Glutamate (R04188, EC 2.6.1.22). Catalysed by 4-aminobutyrate aminotransferase / (S)-3-amino-2-methylpropionate transaminase / 5-aminovalerate transaminase: Sros_1956.
  2-Methylpropanoyl-CoA <=> [Dihydrolipoyllysine-residue (2-methylpropanoyl)transferase] S-(2-methylpropanoyl)dihydrolipoyllysine. 2-Methylpropanoyl-CoA + Enzyme N6-(dihydrolipoyl)lysine <=> CoA + [Dihydrolipoyllysine-residue (2-methylpropanoyl)transferase] S-(2-methylpropanoyl)dihydrolipoyllysine (R02662, EC 2.3.1.168). Catalysed by 2-oxoisovalerate dehydrogenase E2 component (dihydrolipoyl transacylase): Sros_8972.
  D-Phenylalanine <=> Phenylpyruvate. D-Phenylalanine + H2O + Quinone <=> Phenylpyruvate + Ammonia + Hydroquinone (R01374, EC 1.4.5.1). Catalysed by D-amino-acid dehydrogenase: Sros_2431, Sros_5199.
  Phenylpyruvate <=> 2-Hydroxyphenylacetate. Phenylpyruvate + Oxygen <=> 2-Hydroxyphenylacetate + CO2 (R01372, EC 1.13.11.27). Catalysed by 4-hydroxyphenylpyruvate dioxygenase: Sros_8544.
  L-Phenylalanine <=> Phenylpyruvate. L-Phenylalanine + H2O + Oxygen <=> Phenylpyruvate + Ammonia + Hydrogen peroxide (R00689, EC 1.4.3.2). Catalysed by L-amino-acid oxidase: Sros_5603.
  2-Phenylacetamide <=> Phenylacetic acid. 2-Phenylacetamide + H2O <=> Phenylacetic acid + Ammonia (R02540, EC 3.5.1.4). Catalysed by amidase: Sros_0781, Sros_2905, Sros_7330.
  Maleylpyruvate <=> 3-Fumarylpyruvate (R03868, EC 5.2.1.4). Catalysed by maleylpyruvate isomerase: Sros_6046.
  L-Phenylalanine <=> L-Tyrosine. Tetrahydrobiopterin + L-Phenylalanine + Oxygen <=> Dihydrobiopterin + L-Tyrosine + H2O (R01795, EC 1.14.16.1). Catalysed by phenylalanine-4-hydroxylase: Sros_8337.
